Glycolysis / Gluconeogenesis in Francisella tularensis subsp. novicida
Subsystem of 264.27 (emmamglass/PATHGENN), a genome-scale metabolic model of Francisella tularensis subsp. novicida. It holds 25 reactions and 31 genes.
The model file names no subsystems; reactions are grouped by the subsystem or pathway that their identifiers have in BiGG, VMH, KEGG or MetaCyc, so a group may be only a fragment of its pathway.
Identifiers like ftn:FTN_0514 are KEGG genes, often of other species, which seem to stand in for this genome's matching genes.

1. Phosphoglucomutase (rxn33867_c), EC 5.4.2.2, 5.4.2.5
   Glucose-1-phosphate <-> D-glucose-6-phosphate  (cytosol)
   Genes: ftn:FTN_0514 or scou:SCORR_v1c07590

2. Glucose-6-Phosphate Isomerase (rxn34220_c), EC 5.1.3.15, 5.3.1.9
   D-glucose-6-phosphate <-> beta-D-Glucose 6-phosphate  (cytosol)
   Genes: ftn:FTN_0663

3. Glucokinase (rxn33404_c), EC 2.7.1.1, 2.7.1.2
   beta-D-Glucose + ATP <-> beta-D-Glucose 6-phosphate + ADP + H+  (cytosol)
   Genes: ftd:AS84_59 or ftu:FTT_1295c or ftn:FTN_0618 or myl:C3E77_01360 or ftd:AS84_1730

4. Glucose-6-Phosphate Isomerase (rxn33486_c), EC 5.3.1.9
   beta-D-Glucose 6-phosphate <-> D-fructose-6-phosphate  (cytosol)
   Genes: ftn:FTN_0663

5. 2-Phospho-D-glycerate 2,3-phosphomutase (rxn35234_c), EC 5.4.2.1, 5.4.2.11, 5.4.2.12
   3-Phosphoglycerate <-> 2-Phospho-D-glycerate  (cytosol)
   Genes: ftd:AS84_20

6. 14-3-2-protein (rxn37953_c), EC 4.2.1.11
   2-Phospho-D-glycerate <-> H2O + Phosphoenolpyruvate  (cytosol)
   Genes: ftn:FTN_0621

7. ATP:pyruvate 2-O-phosphotransferase (rxn35242_c), EC 2.7.1.40
   ADP + Phosphoenolpyruvate + H+ <-> ATP + Pyruvate  (cytosol)
   Genes: ftn:FTN_1330

8. pyruvate dehydrogenase E1 component alpha subunit (rxn31361_c), EC 1.2.4.1, 2.2.1.6, 4.1.1.1
   TPP + Pyruvate + H+ -> 2-Hydroxyethyl-ThPP + CO2  (cytosol)
   Genes: ftn:FTN_1494 or ftn:FTN_1042 or ftu:FTT_0642

9. 2-(alpha-Hydroxyethyl)thiamine diphosphate:lipoamide (rxn34254_c), EC 1.2.4.1
   Lipoamide + 2-Hydroxyethyl-ThPP <-> TPP + S-Acetyldihydrolipoamide  (cytosol)
   Genes: ftn:FTN_1494

10. DIHYDLIPACETRANS-RXN (rxn38077_c), EC 2.3.1.12
   Acetyl-CoA + Dihydrolipoamide <-> CoA + S-Acetyldihydrolipoamide  (cytosol)
   Genes: ftn:FTN_1493

11. ATP:oxaloacetate carboxy-lyase (transphosphorylating) (rxn35519_c), EC 4.1.1.49
   ATP + Oxaloacetate <-> ADP + CO2 + Phosphoenolpyruvate  (cytosol)
   Genes: ftn:FTN_0540

12. D-fructose 1,6-diphosphatase (rxn30665_c), EC 3.1.3.11
   1,6-di-O-phosphonato-beta-D-fructofuranose + H2O <-> Phosphate + 6-O-phosphonato-beta-D-fructofuranose  (cytosol)
   Genes: ftu:FTT_1631c

13. RXN-6182 (rxn38399_c), EC 5.3.1.9
   6-O-phosphonato-alpha-D-glucopyranose <-> 6-O-phosphonato-beta-D-fructofuranose  (cytosol)
   Genes: ftn:FTN_0663

14. Ethanol:Cytochrome C Oxidoreductase (rxn03517_c), EC 1.1.2.8
   Ethanol + Pyrroloquinoline-quinone -> Acetaldehyde + PQQH2  (cytosol)
   Genes: mars:A8C75_12620

15. ALCOHOL-DEHYDROG-RXN (rxn38034_c), EC 1.1.1.1, 1.1.1.71
   NAD + Ethanol <-> NADH + H+ + Acetaldehyde  (cytosol)
   Genes: ftn:FTN_0409 or efa:EF0111

16. Aldehyde Dehydrogenase, Putative (Aldh) (rxn31362_c), EC 1.2.1.3, 1.2.1.5
   H2O + NAD + Acetaldehyde <-> NADH + Acetate + 2 H+  (cytosol)
   Genes: ftn:FTN_0963

17. Acetyl-Coa Synthetase (rxn30338_c), EC 6.2.1.1
   ATP + CoA + Acetate -> PPi + AMP + Acetyl-CoA + H+  (cytosol)
   Genes: ftn:FTN_0730

18. 1,6-Diphosphofructose aldolase (rxn38097_c), EC 4.1.2.13
   1,6-di-O-phosphonato-beta-D-fructofuranose <-> Glycerone-phosphate + Glyceraldehyde3-phosphate  (cytosol)
   Genes: ftn:FTN_1329

19. Triosephosphate Isomerase (rxn33035_c), EC 5.3.1.1
   Glyceraldehyde3-phosphate <-> Glycerone-phosphate  (cytosol)
   Genes: ftu:FTT_0080

20. 3-phosphoglyceraldehyde dehydrogenase (rxn38113_c), EC 1.2.1.12, 1.2.1.59
   NAD + Phosphate + Glyceraldehyde3-phosphate <-> 1,3-Bisphospho-D-glycerate + NADH + H+  (cytosol)
   Genes: ftw:FTW_0523

21. 3-PGK (rxn38257_c), EC 2.7.2.3
   ATP + 3-Phosphoglycerate <-> ADP + 1,3-Bisphospho-D-glycerate  (cytosol)
   Genes: ftn:FTN_1331

22. Aldose 1-epimerase (rxn34185_c), EC 5.1.3.3
   D-Glucose <-> beta-D-Glucose  (cytosol)
   Genes: fcf:FNFX1_1173 or als:DJ013_03740

23. Enzyme N6-(Dihydrolipoyl)Lysine:Nad+ Oxidoreductase; Dihydrolipoyl Dehydrogenase (rxn31329_c), EC 1.8.1.4
   NAD + Dihydrolipoamide-E <-> Enzyme N6-(lipoyl)lysine + NADH + H+  (cytosol)
   Genes: stj:SALIVA_0696 or ftd:AS84_1013

24. Alpha-D-Glucose-1-Phosphate Phosphohydrolase (rxn15095_c), EC 3.1.3.10
   H2O + Glucose-1-phosphate -> Phosphate + ALPHA-D-GLUCOSE  (cytosol)
   Genes: evi:Echvi_2640

25. ATP:alpha-D-glucose 6-phosphotransferase (rxn38359_c), EC 2.7.1.1, 2.7.1.2
   ALPHA-D-GLUCOSE + ATP <-> 6-O-phosphonato-alpha-D-glucopyranose + ADP + H+  (cytosol)
   Genes: ftd:AS84_59 or ftu:FTT_1295c or ftn:FTN_0618 or myl:C3E77_01360 or ftd:AS84_1730